Cardiolipin Biosynthesis CL(20:3(11Z,14Z,17Z)/20:3(11Z,14Z,17Z)/18:4(6Z,9Z,12Z,15Z)/20:2(11Z,14Z)) (SMP0333065)

Organism: Mus musculus
Category: Metabolite Pathway / Metabolic

Description
Cardiolipin (CL) is an important component of the inner mitochondrial membrane where it constitutes about 20% of the total lipid composition. It is essential for the optimal function of numerous enzymes that are involved in mitochondrial energy metabolism (Wikipedia). Cardiolipin biosynthesis occurs mainly in the mitochondria, but there also exists an alternative synthesis route for CDP-diacylglycerol that takes place in the endoplasmic reticulum. This second route may supplement this pathway. All membrane-localized enzymes are coloured dark green in the image. First, dihydroxyacetone phosphate (or glycerone phosphate) from glycolysis is used by the cytosolic enzyme glycerol-3-phosphate dehydrogenase [NAD(+)] to synthesize sn-glycerol 3-phosphate. Second, the mitochondrial outer membrane enzyme glycerol-3-phosphate acyltransferase esterifies an acyl-group to the sn-1 position of sn-glycerol 3-phosphate to form 1-acyl-sn-glycerol 3-phosphate (lysophosphatidic acid or LPA). Third, the enzyme 1-acyl-sn-glycerol-3-phosphate acyltransferase converts LPA into phosphatidic acid (PA or 1,2-diacyl-sn-glycerol 3-phosphate) by esterifying an acyl-group to the sn-2 position of the glycerol backbone. PA is then transferred to the inner mitochondrial membrane to continue cardiolipin synthesis. Fourth, magnesium-dependent phosphatidate cytidylyltransferase catalyzes the conversion of PA into CDP-diacylglycerol. Fifth, CDP-diacylglycerol--glycerol-3-phosphate 3-phosphatidyltransferase synthesizes phosphatidylglycerophosphate (PGP). Sixth, phosphatidylglycerophosphatase and protein-tyrosine phosphatase dephosphorylates PGP to form phosphatidylglycerol (PG). Last, cardiolipin synthase catalyzes the synthesis of cardiolipin by transferring a phosphatidyl group from a second CDP-diacylglycerol to PG. It requires a divalent metal cation cofactor.

References
PMID 3027100, PMID 3755721, PMID 3015943, PMID 1721057, PMID 16682971, PMID 16141072